AGORA2 Streptococcus agalactiae GB00891: Squalene and cholesterol synthesis
Organism: Streptococcus agalactiae GB00891
7 reactions and 14 genes.

reaction | equation | compartment | EC | gene rule | PMID
(2E,6E)-farnesyl-diphosphate diphosphate-lyase(alpha-farnesene-forming) | Farnesyl diphosphate <=> alpha-Farnesene + Diphosphate | cytosol | - | WP_001269902.1 or SAG0347_RS111490 | -
Hydroxymethylglutaryl CoA reductase (ir) | 2 H+ + Hydroxymethylglutaryl-CoA + 2 NADH => CoA + (R)-mevalonate + 2 NAD+ | cytosol | 1.1.1.88 | SAG0347_RS114980 | -
Mevalonate Kinase (ATP) Cytosol | ATP + (R)-mevalonate => (R)-5-phosphonatomevalonate(3-) + ADP + H+ | cytosol | - | (SAG0347_RS114935 or WP_000659719.1) or (SAG0347_RS116400 or WP_000164273.1) | -
Phosphomevalonate Kinase, Cytosol | (R)-5-phosphonatomevalonate(3-) + ATP => (R)-5-Diphosphomevalonate + ADP | cytosol | - | SAG0347_RS114945 or WP_000241524.1 | -
Diphosphomevalonate Decarboxylase, Cytosol | (R)-5-Diphosphomevalonate + ATP => ADP + CO2 + Isopentenyl diphosphate + phosphate | cytosol | - | WP_000348822.1 or SAG0347_RS114940 | -
Isopentenyl-Diphosphate D-Isomerase | Isopentenyl diphosphate <=> Dimethylallyl diphosphate | cytosol | 5.3.3.2 | SAG0347_RS114950 | -
Hydroxymethylglutaryl CoA synthase | CoA + H+ + Hydroxymethylglutaryl-CoA <=> Acetoacetyl-CoA + Acetyl-CoA + H2O | cytosol | 2.3.3.10 | WP_001244947.1 or SAG0347_RS114985 | -

Genes: WP_000348822.1, SAG0347_RS114940, WP_001269902.1, SAG0347_RS111490, SAG0347_RS114980, WP_001244947.1, SAG0347_RS114985, SAG0347_RS114950, SAG0347_RS114935, WP_000659719.1, SAG0347_RS116400, WP_000164273.1, SAG0347_RS114945, WP_000241524.1